Galactose metabolism in Sutterella parvirubra YIT 11816
Subsystem of AGORA 1.03 Sutterella parvirubra YIT 11816, a genome-scale metabolic model of Sutterella parvirubra YIT 11816. It holds 3 reactions and 3 genes.

1. Galactose-1-Phosphate Uridylyltransferase, EC 2.7.7.10, 2.7.7.64
   (2R,3R,4S,5R,6R)-3,4,5-trihydroxy-6-(hydroxymethyl)oxan-2-yl phosphate + H+ + UTP <=> Diphosphate + UDP-D-galactose(2-)  (cytosol)
   Genes: g.27712.CDS.1499

2. UDPglucose 4-Epimerase, EC 5.1.3.2
   UDPglucose <=> UDP-D-galactose(2-)  (cytosol)
   Genes: g.27712.CDS.337

3. UTP-Glucose-1-Phosphate Uridylyltransferase
   D-Glucose 1-phosphate + H+ + UTP <=> Diphosphate + UDPglucose  (cytosol)
   Genes: g.27712.CDS.1046

Genes: g.27712.CDS.1499, g.27712.CDS.1046, g.27712.CDS.337